One subsystem of 1244529.3 (emmamglass/PATHGENN), a genome-scale metabolic model of Campylobacter fetus subsp. testudinum Sp3: 4 reactions and 9 genes.
The model file names no subsystems; reactions are grouped by the subsystem or pathway that their identifiers have in BiGG, VMH, KEGG or MetaCyc, so a group may be only a fragment of its pathway.
Identifiers like cad:Curi_c17470 are KEGG genes, often of other species, which seem to stand in for this genome's matching genes.

1. Indole Acetamide Hydrolase, EC 3.5.1.4
   Indole-3-acetamide + H2O => Indoleacetate + NH3  (cytosol)
   Genes: cad:Curi_c17470 or lagg:B0E33_10030 or cfp:CR44_08755 or mvq:MYVA_1393

2. 3-Indoleacetonitrile aminohydrolase, EC 3.5.5.1
   3-Indoleacetonitrile + 2 H2O <=> NH3 + Indoleacetate  (cytosol)
   Genes: camp:CFT03427_0618

3. 2-Aminomuconate Aminohydrolase, EC 3.5.99.5
   o-Aminomuconate + H2O => NH3 + 4-Oxalocrotonate  (cytosol)
   Genes: ncb:C0V82_23415

4. Hydorogen-peroxide:hydrogen-peroxide oxidoreductase, EC 1.11.1.21, 1.11.1.6
   2 3-Hydroxyanthranilate + 4 O2 => 2 O2- + Cinnavalininate + 2 H2O2 + 2 H+  (cytosol)
   Genes: rsa:RSal33209_0845 or camp:CFT03427_1708 or cfp:CR44_05280

Subsystem: Tryptophan metabolism